One subsystem of Path2Models BMID000000140235, a genome-scale metabolic model of Bdellovibrio bacteriovorus (strain ATCC 15356 / DSM 50701 / NCIB 9529 / HD100): 1 reaction and 1 gene.
The model assigns no subsystems; reactions are grouped by the KEGG pathway of their KEGG reaction, so a group may be only a fragment of its pathway. Arrows are two-way because the pipeline did not curate directions.

reaction | equation | compartment | EC | gene rule | PMID
ATP:D-glucose 6-phosphotransferase | H(+) + beta-D-glucose 6-phosphate(2-) + ADP <-> ATP + D-glucopyranose | intracellular | 2.7.1.1, 2.7.1.2 | BD_RS05570 [Bd1223] | -

Subsystem: Butirosin and neomycin biosynthesis